A KEGG organism pathway
Organism: Niveispirillum cyanobacteriorum (Prokaryotes > Bacteria > Alphaproteobacteria > Niveispirillum) (part 2 of 3)
The steps and any description are KEGG's general ones. This genome's genes are matched to them by orthology.

[Further reactions]
  (S)-3-Hydroxybutanoyl-CoA <=> Acetoacetyl-CoA. (S)-3-Hydroxybutanoyl-CoA + NADP+ <=> Acetoacetyl-CoA + NADPH + H+ (R01976, EC 1.1.1.157). Catalysed by 3-hydroxybutyryl-CoA dehydrogenase: C0V82_11270, C0V82_12835, C0V82_22830.
  L-Glutamate <=> L-Glutamine. 2 L-Glutamate + NADP+ <=> L-Glutamine + 2-Oxoglutarate + NADPH + H+ (R00114, EC 1.4.1.13). Catalysed by glutamate synthase (NADPH) large chain: C0V82_07800; glutamate synthase (NADPH) small chain: C0V82_07810.
  L-Glutamate <=> 2-Oxoglutarate. L-Glutamate + NAD+ + H2O <=> 2-Oxoglutarate + Ammonia + NADH + H+ (R00243, EC 1.4.1.2). Catalysed by glutamate dehydrogenase: C0V82_08175.
  2-Oxoglutarate <=> Succinyl-CoA. 2-Oxoglutarate + CoA + NAD+ <=> Succinyl-CoA + CO2 + NADH + H+ (R08549, EC 1.2.1.105). Catalysed by 2-oxoglutarate dehydrogenase E1 component: sucA (C0V82_11130); dihydrolipoyl dehydrogenase: lpdA, C0V82_05020; 2-oxoglutarate dehydrogenase E2 component (dihydrolipoamide succinyltransferase): C0V82_11135.
  4-Aminobutanoate <=> Succinate semialdehyde. 4-Aminobutanoate + Pyruvate <=> Succinate semialdehyde + L-Alanine (R10178, EC 2.6.1.96). Catalysed by 4-aminobutyrate---pyruvate transaminase: C0V82_01300, C0V82_03020.
  L-Glutamate <=> L-Glutamyl-tRNA(Glu). tRNA(Glu) + L-Glutamate + ATP <=> L-Glutamyl-tRNA(Glu) + Diphosphate + AMP (R05578, EC 6.1.1.17). Catalysed by glutamyl-tRNA synthetase: C0V82_03090, C0V82_05985.
  (S)-4-Amino-5-oxopentanoate <=> 5-Aminolevulinate. 5-Aminolevulinate <=> (S)-4-Amino-5-oxopentanoate (R02272, EC 5.4.3.8). Catalysed by glutamate-1-semialdehyde 2,1-aminomutase: C0V82_23475.
  5-Aminolevulinate <=> Porphobilinogen. 2 5-Aminolevulinate <=> Porphobilinogen + 2 H2O (R00036, EC 4.2.1.24). Catalysed by porphobilinogen synthase: C0V82_02995.
  Porphobilinogen <=> Hydroxymethylbilane. 4 Porphobilinogen + H2O <=> Hydroxymethylbilane + 4 Ammonia (R00084, EC 2.5.1.61). Catalysed by hydroxymethylbilane synthase: C0V82_07010.
  Hydroxymethylbilane <=> Uroporphyrinogen III. Hydroxymethylbilane <=> Uroporphyrinogen III + H2O (R03165, EC 4.2.1.75). Catalysed by uroporphyrinogen-III synthase: C0V82_07005.
  Uroporphyrinogen III <=> Precorrin 2. 2 S-Adenosyl-L-methionine + Uroporphyrinogen III <=> 2 S-Adenosyl-L-homocysteine + Precorrin 2 (R03194, EC 2.1.1.107). Catalysed by uroporphyrin-III C-methyltransferase / precorrin-2 dehydrogenase / sirohydrochlorin ferrochelatase: cobA (C0V82_24695), cobA (C0V82_25150).
  Precorrin 2 <=> Sirohydrochlorin. Precorrin 2 + NAD+ <=> Sirohydrochlorin + NADH + H+ (R03947, EC 1.3.1.76). Catalysed by uroporphyrin-III C-methyltransferase / precorrin-2 dehydrogenase / sirohydrochlorin ferrochelatase: cobA.
  Isocitrate <=> Glyoxylate. Isocitrate <=> Succinate + Glyoxylate (R00479, EC 4.1.3.1). Catalysed by isocitrate/methylisocitrate lyase: C0V82_11855.
  3-Phospho-D-glycerate <=> 3-Phosphonooxypyruvate. 3-Phospho-D-glycerate + NAD+ <=> 3-Phosphonooxypyruvate + NADH + H+ (R01513, EC 1.1.1.95). Catalysed by D-3-phosphoglycerate dehydrogenase / 2-oxoglutarate reductase: C0V82_06200.
  D-Fructose 6-phosphate <=> D-Fructose 1,6-bisphosphate. Diphosphate + D-Fructose 6-phosphate <=> Orthophosphate + D-Fructose 1,6-bisphosphate (R00764, EC 2.7.1.90). Catalysed by ATP-dependent phosphofructokinase / diphosphate-dependent phosphofructokinase: C0V82_02400.
  D-Ribose 5-phosphate <=> 5-Phospho-alpha-D-ribose 1-diphosphate. ATP + D-Ribose 5-phosphate <=> AMP + 5-Phospho-alpha-D-ribose 1-diphosphate (R01049, EC 2.7.6.1). Catalysed by ribose-phosphate pyrophosphokinase: C0V82_05590, C0V82_15335.
  D-Lysine <=> 6-Amino-2-oxohexanoate. D-Lysine + 2-Oxo acid <=> 6-Amino-2-oxohexanoate + D-Amino acid (R02851, EC 2.6.1.21). Catalysed by D-alanine transaminase: C0V82_04590.
  L-Serine <=> O-Acetyl-L-serine. L-Serine + Acetyl-CoA <=> O-Acetyl-L-serine + CoA (R00586, EC 2.3.1.30). Catalysed by serine O-acetyltransferase: cysE (C0V82_24680).
  Hydrogen sulfide + O-Acetyl-L-serine <=> Acetate + L-Cysteine. O-Acetyl-L-serine + Hydrogen sulfide <=> L-Cysteine + Acetate (R00897, EC 2.5.1.47). Catalysed by cysteine synthase: C0V82_03270, cysK (C0V82_09835).
  L-Serine <=> 5,10-Methylenetetrahydromethanopterin. L-Serine + 5,6,7,8-Tetrahydromethanopterin <=> 5,10-Methylenetetrahydromethanopterin + Glycine + H2O (R09099, EC 2.1.2.1). Catalysed by glycine hydroxymethyltransferase: glyA.
  2-Phospho-D-glycerate <=> 3-Phospho-D-glycerate (R01518, EC 5.4.2.11). Catalysed by 2,3-bisphosphoglycerate-dependent phosphoglycerate mutase: C0V82_07025.
  alpha-D-Glucose 6-phosphate <=> beta-D-Fructose 6-phosphate (R02740, EC 5.3.1.9). Catalysed by glucose-6-phosphate isomerase: C0V82_05065.
  Homogentisate <=> 4-Maleylacetoacetate. Homogentisate + Oxygen <=> 4-Maleylacetoacetate (R02519, EC 1.13.11.5). Catalysed by homogentisate 1,2-dioxygenase: C0V82_09240.
  4-Maleylacetoacetate <=> 4-Fumarylacetoacetate (R03181, EC 5.2.1.2). Catalysed by maleylacetoacetate isomerase: maiA (C0V82_09255).
  3-Fumarylpyruvate <=> Fumarate + Pyruvate. 3-Fumarylpyruvate + H2O <=> Fumarate + Pyruvate (R01085, EC 3.7.1.20). Catalysed by fumarylpyruvate hydrolase: C0V82_23355.
  4-Hydroxybenzoate <=> Phenol. 4-Hydroxybenzoate <=> Phenol + CO2 (R01238, EC 4.1.1.61). Catalysed by flavin prenyltransferase: C0V82_08065.
  3,4-Dihydroxybenzoate <=> 4-Carboxy-2-hydroxymuconate semialdehyde. 3,4-Dihydroxybenzoate + Oxygen <=> 4-Carboxy-2-hydroxymuconate semialdehyde (R01632, EC 1.13.11.8). Catalysed by protocatechuate 4,5-dioxygenase, alpha chain: ligA (C0V82_22495); protocatechuate 4,5-dioxygenase, beta chain: C0V82_22500.
  Formate <=> CO2. Formate + NAD+ <=> H+ + CO2 + NADH (R00519, EC 1.17.1.9). Catalysed by formate dehydrogenase major subunit: C0V82_16760; formate dehydrogenase iron-sulfur subunit: C0V82_16765; formate dehydrogenase subunit delta: C0V82_16750; formate dehydrogenase subunit gamma: C0V82_16770.
  4-Hydroxybenzoate <=> 3,4-Dihydroxybenzoate. 4-Hydroxybenzoate + Oxygen + NADPH + H+ <=> 3,4-Dihydroxybenzoate + NADP+ + H2O (R01298, EC 1.14.13.2). Catalysed by p-hydroxybenzoate 3-monooxygenase: pobA (C0V82_19215).
  Methylamine <=> Formaldehyde. Methylamine + H2O + 2 Amicyanin <=> Formaldehyde + Ammonia + 2 Reduced amicyanin + 2 H+ (R00606, EC 1.4.9.1). Catalysed by methylamine dehydrogenase light chain: C0V82_12880; methylamine dehydrogenase heavy chain: C0V82_12865.
  S-(Hydroxymethyl)glutathione <=> S-Formylglutathione. S-(Hydroxymethyl)glutathione + NAD+ <=> S-Formylglutathione + NADH + H+ (R06983, EC 1.1.1.284). Catalysed by S-(hydroxymethyl)glutathione dehydrogenase / alcohol dehydrogenase: C0V82_23695.
  S-Formylglutathione <=> Formate. S-Formylglutathione + H2O <=> Formate + Glutathione (R00527, EC 3.1.2.12). Catalysed by S-formylglutathione hydrolase: fghA (C0V82_23690).
  2-Dehydro-3-deoxy-D-gluconate <=> (4S)-4,6-Dihydroxy-2,5-dioxohexanoate. 2-Dehydro-3-deoxy-D-gluconate + NAD+ <=> (4S)-4,6-Dihydroxy-2,5-dioxohexanoate + NADH + H+ (R01542, EC 1.1.1.127). Catalysed by 2-dehydro-3-deoxy-D-gluconate 5-dehydrogenase: kduD (C0V82_16390).
  L-Aspartate 4-semialdehyde <=> (2S,4S)-4-Hydroxy-2,3,4,5-tetrahydrodipicolinate. L-Aspartate 4-semialdehyde + Pyruvate <=> (2S,4S)-4-Hydroxy-2,3,4,5-tetrahydrodipicolinate + H2O (R10147, EC 4.3.3.7). Catalysed by 4-hydroxy-tetrahydrodipicolinate synthase: C0V82_05775, C0V82_23375.
  Ectoine <=> 5-Hydroxyectoine. Ectoine + 2-Oxoglutarate + Oxygen <=> 5-Hydroxyectoine + Succinate + CO2 (R08050, EC 1.14.11.55). Catalysed by ectoine hydroxylase: thpD (C0V82_13055).
  2-Hydroxy-5-carboxymethylmuconate semialdehyde <=> 5-Carboxymethyl-2-hydroxymuconate. 2-Hydroxy-5-carboxymethylmuconate semialdehyde + NADP+ + H2O <=> 5-Carboxymethyl-2-hydroxymuconate + NADPH + H+ (R04419, EC 1.1.1.312). Catalysed by 2-hydroxy-4-carboxymuconate semialdehyde hemiacetal dehydrogenase: C0V82_22505.
  3-Hydroxypimeloyl-CoA <=> 3-Oxopimeloyl-CoA. 3-Hydroxypimeloyl-CoA + NAD+ <=> 3-Oxopimeloyl-CoA + NADH + H+ (R05305, EC 1.1.1.35). Catalysed by 3-hydroxyacyl-CoA dehydrogenase: C0V82_04980, C0V82_15005.
  3-Oxopimeloyl-CoA <=> Glutaryl-CoA. 3-Oxopimeloyl-CoA + CoA <=> Glutaryl-CoA + Acetyl-CoA (R05586, EC 2.3.1.16). Catalysed by acetyl-CoA acyltransferase: C0V82_04985.
  Xanthine <=> Urate. Xanthine + NAD+ + H2O <=> Urate + NADH + H+ (R02103, EC 1.17.1.4). Catalysed by xanthine dehydrogenase small subunit: xdhA (C0V82_24780); xanthine dehydrogenase large subunit: xdhB (C0V82_24785).
  5-Hydroxyisourate <=> 5-Hydroxy-2-oxo-4-ureido-2,5-dihydro-1H-imidazole-5-carboxylate. 5-Hydroxyisourate + H2O <=> 5-Hydroxy-2-oxo-4-ureido-2,5-dihydro-1H-imidazole-5-carboxylate (R06601, EC 3.5.2.17). Catalysed by 5-hydroxyisourate hydrolase: uraH (C0V82_21275).
  (S)-Allantoin <=> Allantoate. (S)-Allantoin + H2O <=> Allantoate (R02425, EC 3.5.2.5). Catalysed by allantoinase: C0V82_21260.
  Ammonia <=> L-Glutamine. ATP + L-Glutamate + Ammonia <=> ADP + Orthophosphate + L-Glutamine (R00253, EC 6.3.1.2). Catalysed by glutamine synthetase: glnA (C0V82_17160), C0V82_19060, C0V82_19120, C0V82_23470.
  Urate <=> 5-Hydroxyisourate. Urate + NADH + H+ + Oxygen <=> 5-Hydroxyisourate + NAD+ + H2O (R09514, EC 1.14.13.113). Catalysed by FAD-dependent urate hydroxylase: C0V82_21270.
  Acrylic acid <=> Acrylamide. Acrylic acid + Ammonia <=> Acrylamide + H2O (R05551, EC 3.5.1.4). Catalysed by amidase: C0V82_01555, C0V82_20265.
  3'-Phosphoadenylyl sulfate <=> Adenylyl sulfate. 3'-Phosphoadenylyl sulfate + H2O <=> Adenylyl sulfate + Orthophosphate (R00508, EC 3.1.3.7). Catalysed by 3'(2'), 5'-bisphosphate nucleotidase: cysQ (C0V82_01820).
  O-Succinyl-L-homoserine + Hydrogen sulfide <=> L-Homocysteine + Succinate (R01288, EC 2.5.1.-). Catalysed by O-succinylhomoserine sulfhydrylase: metZ (C0V82_10855).
  Thiosulfate <=> Sulfite. Thiosulfate + Cyanide ion <=> Sulfite + Thiocyanate (R01931, EC 2.8.1.1). Catalysed by thiosulfate/3-mercaptopyruvate sulfurtransferase: C0V82_03255.
  Parapyruvate <=> Pyruvate. Parapyruvate <=> 2 Pyruvate (R00008, EC 4.1.3.17). Catalysed by 4-hydroxy-4-methyl-2-oxoglutarate aldolase: C0V82_17865, ligK (C0V82_22475).
  D-Glucose 1-phosphate <=> UDP-glucose. UTP + D-Glucose 1-phosphate <=> Diphosphate + UDP-glucose (R00289, EC 2.7.7.9). Catalysed by UTP--glucose-1-phosphate uridylyltransferase: galU (C0V82_08530).
  UDP-glucose <=> UDP-glucuronate. UDP-glucose + H2O + 2 NAD+ <=> UDP-glucuronate + 2 NADH + 2 H+ (R00286, EC 1.1.1.22). Catalysed by UDPglucose 6-dehydrogenase: C0V82_08490, C0V82_14405.
  4-Carboxy-4-hydroxy-2-oxoadipate <=> Pyruvate + Oxaloacetate. 4-Carboxy-4-hydroxy-2-oxoadipate <=> Oxaloacetate + Pyruvate (R00350, EC 4.1.3.17). Catalysed by 4-hydroxy-4-methyl-2-oxoglutarate aldolase: C0V82_17865, ligK.
  O-Phospho-L-serine <=> L-Serine. O-Phospho-L-serine + H2O <=> L-Serine + Orthophosphate (R00582, EC 3.1.3.3). Catalysed by phosphoserine phosphatase: serB (C0V82_02770).
  Ethanol <=> Acetaldehyde. Ethanol + NAD+ <=> Acetaldehyde + NADH + H+ (R00754, EC 1.1.1.1). Catalysed by S-(hydroxymethyl)glutathione dehydrogenase / alcohol dehydrogenase: C0V82_23695.
  D-Fructose 1-phosphate <=> Glycerone phosphate. D-Fructose 1-phosphate <=> Glycerone phosphate + D-Glyceraldehyde (R02568, EC 4.1.2.13). Catalysed by fructose-bisphosphate aldolase, class I: C0V82_01855.
  alpha-D-Glucose <=> beta-D-Glucose (R01602, EC 5.1.3.3). Catalysed by aldose 1-epimerase: C0V82_01520, C0V82_03190, C0V82_22760.
  D-Glucono-1,5-lactone <=> D-Gluconic acid. D-Glucono-1,5-lactone + H2O <=> D-Gluconic acid (R01519, EC 3.1.1.17). Catalysed by gluconolactonase: C0V82_05170.
  beta-D-Glucose <=> beta-D-Glucose 6-phosphate. ATP + beta-D-Glucose <=> ADP + beta-D-Glucose 6-phosphate (R01600, EC 2.7.1.2). Catalysed by glucokinase: C0V82_24940.
  alpha-D-Glucose <=> alpha-D-Glucose 6-phosphate. ATP + alpha-D-Glucose <=> ADP + alpha-D-Glucose 6-phosphate (R01786, EC 2.7.1.2). Catalysed by glucokinase: C0V82_24940.
  Butanal <=> Butanoyl-CoA. Butanal + CoA + NAD+ <=> Butanoyl-CoA + NADH + H+ (R01172, EC 1.2.1.10). Catalysed by acetaldehyde dehydrogenase: C0V82_21145.
  Butanoyl-CoA <=> Crotonoyl-CoA. Butanoyl-CoA + FAD <=> FADH2 + Crotonoyl-CoA (R01175, EC 1.3.8.1). Catalysed by butyryl-CoA dehydrogenase: C0V82_19395.
  myo-Inositol <=> 2,4,6/3,5-Pentahydroxycyclohexanone. myo-Inositol + NAD+ <=> 2,4,6/3,5-Pentahydroxycyclohexanone + NADH + H+ (R01183, EC 1.1.1.18). Catalysed by myo-inositol 2-dehydrogenase / D-chiro-inositol 1-dehydrogenase: iolG (C0V82_17525), C0V82_17530.
  2,4,6/3,5-Pentahydroxycyclohexanone <=> 3D-3,5/4-Trihydroxycyclohexane-1,2-dione. 2,4,6/3,5-Pentahydroxycyclohexanone <=> 3D-3,5/4-Trihydroxycyclohexane-1,2-dione + H2O (R02782, EC 4.2.1.44). Catalysed by inosose dehydratase: iolE (C0V82_17550).
  3D-3,5/4-Trihydroxycyclohexane-1,2-dione <=> 5-Deoxy-D-glucuronate. 3D-3,5/4-Trihydroxycyclohexane-1,2-dione + H2O <=> 5-Deoxy-D-glucuronate (R08603, EC 3.7.1.22). Catalysed by 3D-(3,5/4)-trihydroxycyclohexane-1,2-dione acylhydrolase (decyclizing): iolD (C0V82_17545).
  5-Deoxy-D-glucuronate <=> 2-Deoxy-5-keto-D-gluconic acid (R08503, EC 5.3.1.30). Catalysed by 5-deoxy-glucuronate isomerase: iolB (C0V82_17555).
  2-Deoxy-5-keto-D-gluconic acid <=> 2-Deoxy-5-keto-D-gluconic acid 6-phosphate. 2-Deoxy-5-keto-D-gluconic acid + ATP <=> 2-Deoxy-5-keto-D-gluconic acid 6-phosphate + ADP (R05661, EC 2.7.1.92). Catalysed by 5-dehydro-2-deoxygluconokinase: iolC (C0V82_17540).
  Benzoyl phosphate <=> Benzoate. Benzoyl phosphate + H2O <=> Benzoate + Orthophosphate (R01421, EC 3.6.1.7). Catalysed by acylphosphatase: C0V82_01965.
  D-Glucuronate <=> D-Fructuronate (R01482, EC 5.3.1.12). Catalysed by glucuronate isomerase: C0V82_16400.
  Pyridoxamine <=> Pyridoxal. Pyridoxamine + H2O + Oxygen <=> Pyridoxal + Ammonia + Hydrogen peroxide (R01710, EC 1.4.3.5). Catalysed by pyridoxamine 5'-phosphate oxidase: pdxH (C0V82_08025).
  Pyridoxine <=> Pyridoxal. Pyridoxine + Oxygen <=> Pyridoxal + Hydrogen peroxide (R01711, EC 1.4.3.5). Catalysed by pyridoxamine 5'-phosphate oxidase: pdxH.
  L-Homoserine <=> O-Phospho-L-homoserine. ATP + L-Homoserine <=> ADP + O-Phospho-L-homoserine (R01771, EC 2.7.1.39). Catalysed by homoserine kinase type II: C0V82_02005.
  O-Phospho-L-homoserine <=> L-Threonine. O-Phospho-L-homoserine + H2O <=> L-Threonine + Orthophosphate (R01466, EC 4.2.3.1). Catalysed by threonine synthase: C0V82_15605.
  L-Threonine <=> Glycine. L-Threonine <=> Glycine + Acetaldehyde (R00751, EC 4.1.2.48). Catalysed by threonine aldolase: C0V82_00085.
  L-Homoserine <=> L-Aspartate 4-semialdehyde. L-Homoserine + NAD+ <=> L-Aspartate 4-semialdehyde + NADH + H+ (R01773, EC 1.1.1.3). Catalysed by homoserine dehydrogenase: C0V82_01725.
  L-Homoserine <=> L-Aspartate 4-semialdehyde. L-Homoserine + NADP+ <=> L-Aspartate 4-semialdehyde + NADPH + H+ (R01775, EC 1.1.1.3). Catalysed by homoserine dehydrogenase: C0V82_01725.
  L-Homoserine <=> O-Succinyl-L-homoserine. Succinyl-CoA + L-Homoserine <=> CoA + O-Succinyl-L-homoserine (R01777, EC 2.3.1.46). Catalysed by homoserine O-acetyltransferase/O-succinyltransferase: C0V82_11685.
  Testosterone <=> Androstenedione. Testosterone + NAD+ <=> Androstenedione + NADH + H+ (R01836, EC 1.1.1.51). Catalysed by 3(or 17)beta-hydroxysteroid dehydrogenase: C0V82_25770.
  Androstenedione <=> Androsta-1,4-diene-3,17-dione. Androstenedione + Acceptor <=> Androsta-1,4-diene-3,17-dione + Reduced acceptor (R09884, EC 1.3.99.4). Catalysed by 3-oxosteroid 1-dehydrogenase: C0V82_14450.
  Testosterone <=> Androstenedione. Testosterone + NADP+ <=> Androstenedione + NADPH + H+ (R01838, EC 1.1.1.51). Catalysed by 3(or 17)beta-hydroxysteroid dehydrogenase: C0V82_25770.
  Pectin <=> Pectate. Pectin + n H2O <=> n Methanol + Pectate (R02362, EC 3.1.1.11). Catalysed by pectinesterase: C0V82_19620.
  4-(4-Deoxy-alpha-D-gluc-4-enuronosyl)-D-galacturonate <=> 5-Dehydro-4-deoxy-D-glucuronate. 4-(4-Deoxy-alpha-D-gluc-4-enuronosyl)-D-galacturonate <=> 2 5-Dehydro-4-deoxy-D-glucuronate (R04382, EC 4.2.2.6). Catalysed by oligogalacturonide lyase: C0V82_22750.
  L-Rhamnofuranose <=> L-Rhamnono-1,4-lactone. L-Rhamnofuranose + NAD+ <=> L-Rhamnono-1,4-lactone + NADH + H+ (R03942, EC 1.1.1.173). Catalysed by L-rhamnose 1-dehydrogenase: C0V82_24320.
  L-Rhamnonate <=> 2-Dehydro-3-deoxy-L-rhamnonate. L-Rhamnonate <=> 2-Dehydro-3-deoxy-L-rhamnonate + H2O (R03774, EC 4.2.1.90). Catalysed by L-rhamnonate dehydratase: C0V82_24315.
  2-Dehydro-3-deoxy-L-rhamnonate <=> 2,4-Diketo-3-deoxy-L-fuconate. 2-Dehydro-3-deoxy-L-rhamnonate + NAD+ <=> 2,4-Diketo-3-deoxy-L-fuconate + NADH + H+ (R11339, EC 1.1.1.401). Catalysed by 2-dehydro-3-deoxy-L-rhamnonate dehydrogenase (NAD+): C0V82_17100, C0V82_24305.
  2,4-Diketo-3-deoxy-L-fuconate <=> (S)-Lactate. 2,4-Diketo-3-deoxy-L-fuconate + H2O <=> (S)-Lactate + Pyruvate (R10691, EC 3.7.1.26). Catalysed by 2,4-didehydro-3-deoxy-L-rhamnonate hydrolase: C0V82_19665, C0V82_24310.
  D-Mannonate <=> D-Fructuronate. D-Mannonate + NAD+ <=> D-Fructuronate + NADH + H+ (R02454, EC 1.1.1.57). Catalysed by fructuronate reductase: C0V82_24020.
  epsilon-Caprolactone <=> 6-Hydroxyhexanoic acid. epsilon-Caprolactone + H2O <=> 6-Hydroxyhexanoic acid (R03751, EC 3.1.1.17). Catalysed by gluconolactonase: C0V82_05170.
  N-Succinyl-LL-2,6-diaminoheptanedioate <=> LL-2,6-Diaminoheptanedioate. N-Succinyl-LL-2,6-diaminoheptanedioate + H2O <=> Succinate + LL-2,6-Diaminoheptanedioate (R02734, EC 3.5.1.18). Catalysed by succinyl-diaminopimelate desuccinylase: C0V82_12625, C0V82_24770.
  LL-2,6-Diaminoheptanedioate <=> meso-2,6-Diaminoheptanedioate (R02735, EC 5.1.1.7). Catalysed by diaminopimelate epimerase: C0V82_06470.
  meso-2,6-Diaminoheptanedioate <=> L-Lysine. meso-2,6-Diaminoheptanedioate <=> L-Lysine + CO2 (R00451, EC 4.1.1.20). Catalysed by diaminopimelate decarboxylase: lysA (C0V82_00060).
  Vanillate <=> 3,4-Dihydroxybenzoate. Vanillate + Oxygen + NADH + H+ <=> 3,4-Dihydroxybenzoate + NAD+ + H2O + Formaldehyde (R05274, EC 1.14.13.82). Catalysed by vanillate monooxygenase: C0V82_19015; vanillate monooxygenase ferredoxin subunit: C0V82_19005.
  D-Allose 6-phosphate <=> D-Allulose 6-phosphate (R09030, EC 5.3.1.6). Catalysed by ribose 5-phosphate isomerase B: rpiB.
  3-Hydroxy-3-(4-methylpent-3-en-1-yl)glutaryl-CoA <=> 7-Methyl-3-oxo-6-octenoyl-CoA. 3-Hydroxy-3-(4-methylpent-3-en-1-yl)glutaryl-CoA <=> 7-Methyl-3-oxo-6-octenoyl-CoA + Acetate (R08090, EC 4.1.3.4). Catalysed by hydroxymethylglutaryl-CoA lyase: C0V82_13900, C0V82_17255, C0V82_18230, C0V82_18505.
  7-Methyl-3-oxo-6-octenoyl-CoA <=> 5-Methylhex-4-enoyl-CoA + Acetyl-CoA. 7-Methyl-3-oxo-6-octenoyl-CoA + CoA <=> 5-Methylhex-4-enoyl-CoA + Acetyl-CoA (R08091, EC 2.3.1.16). Catalysed by acetyl-CoA acyltransferase: C0V82_04985.
  (2E)-5-Methylhexa-2,4-dienoyl-CoA <=> 3-Hydroxy-5-methylhex-4-enoyl-CoA. (2E)-5-Methylhexa-2,4-dienoyl-CoA + H2O <=> 3-Hydroxy-5-methylhex-4-enoyl-CoA (R08093, EC 4.2.1.17). Catalysed by enoyl-CoA hydratase: C0V82_23500.
  5-Methyl-3-oxo-4-hexenoyl-CoA <=> 3-Methylcrotonyl-CoA. 5-Methyl-3-oxo-4-hexenoyl-CoA + CoA <=> 3-Methylcrotonyl-CoA + Acetyl-CoA (R08095, EC 2.3.1.16). Catalysed by acetyl-CoA acyltransferase: C0V82_04985.
  O-Phospho-L-serine <=> 3-Phosphonooxypyruvate. O-Phospho-L-serine + 2-Oxoglutarate <=> 3-Phosphonooxypyruvate + L-Glutamate (R04173, EC 2.6.1.52). Catalysed by phosphoserine aminotransferase: C0V82_06205.
  2,3,4,5-Tetrahydrodipicolinate <=> (2S,4S)-4-Hydroxy-2,3,4,5-tetrahydrodipicolinate. 2,3,4,5-Tetrahydrodipicolinate + NAD+ + H2O <=> (2S,4S)-4-Hydroxy-2,3,4,5-tetrahydrodipicolinate + NADH + H+ (R04198, EC 1.17.1.8). Catalysed by 4-hydroxy-tetrahydrodipicolinate reductase: C0V82_09575.
  2,3,4,5-Tetrahydrodipicolinate <=> (2S,4S)-4-Hydroxy-2,3,4,5-tetrahydrodipicolinate. 2,3,4,5-Tetrahydrodipicolinate + NADP+ + H2O <=> (2S,4S)-4-Hydroxy-2,3,4,5-tetrahydrodipicolinate + NADPH + H+ (R04199, EC 1.17.1.8). Catalysed by 4-hydroxy-tetrahydrodipicolinate reductase: C0V82_09575.
  Protoanemonin <=> cis-Acetylacrylate. Protoanemonin + H2O <=> cis-Acetylacrylate (R05510, EC 3.1.1.45). Catalysed by carboxymethylenebutenolidase: C0V82_04400, C0V82_11965, C0V82_22370.
  2-Hydroxy-2-hydropyrone-4,6-dicarboxylate <=> 2-Pyrone-4,6-dicarboxylate. 2-Hydroxy-2-hydropyrone-4,6-dicarboxylate + NAD+ <=> 2-Pyrone-4,6-dicarboxylate + NADH + H+ (R04278, EC 1.1.1.312). Catalysed by 2-hydroxy-4-carboxymuconate semialdehyde hemiacetal dehydrogenase: C0V82_22505.
  2-Pyrone-4,6-dicarboxylate <=> (1E)-4-Oxobut-1-ene-1,2,4-tricarboxylate. 2-Pyrone-4,6-dicarboxylate + H2O <=> (1E)-4-Oxobut-1-ene-1,2,4-tricarboxylate (R04277, EC 3.1.1.57). Catalysed by 2-pyrone-4,6-dicarboxylate lactonase: C0V82_22465.
  2-Hydroxy-2-hydropyrone-4,6-dicarboxylate <=> 2-Pyrone-4,6-dicarboxylate. 2-Hydroxy-2-hydropyrone-4,6-dicarboxylate + NADP+ <=> 2-Pyrone-4,6-dicarboxylate + NADPH + H+ (R04279, EC 1.1.1.312). Catalysed by 2-hydroxy-4-carboxymuconate semialdehyde hemiacetal dehydrogenase: C0V82_22505.
  2,3,4,5-Tetrahydrodipicolinate <=> N-Succinyl-2-L-amino-6-oxoheptanedioate. Succinyl-CoA + 2,3,4,5-Tetrahydrodipicolinate + H2O <=> CoA + N-Succinyl-2-L-amino-6-oxoheptanedioate (R04365, EC 2.3.1.117). Catalysed by 2,3,4,5-tetrahydropyridine-2,6-dicarboxylate N-succinyltransferase: dapD (C0V82_11020).
  N-Succinyl-LL-2,6-diaminoheptanedioate <=> N-Succinyl-2-L-amino-6-oxoheptanedioate. N-Succinyl-LL-2,6-diaminoheptanedioate + 2-Oxoglutarate <=> N-Succinyl-2-L-amino-6-oxoheptanedioate + L-Glutamate (R04475, EC 2.6.1.17). Catalysed by acetylornithine/N-succinyldiaminopimelate aminotransferase: C0V82_10760; N-succinyldiaminopimelate aminotransferase: C0V82_09445.
  4-Carboxy-4-hydroxy-2-oxoadipate <=> (1E,3E)-4-Hydroxybuta-1,3-diene-1,2,4-tricarboxylate. 4-Carboxy-4-hydroxy-2-oxoadipate <=> (1E)-4-Oxobut-1-ene-1,2,4-tricarboxylate + H2O (R04478, EC 4.2.1.83). Catalysed by 4-oxalmesaconate hydratase: C0V82_20155, C0V82_22490.
  (1E,3E)-4-Hydroxybuta-1,3-diene-1,2,4-tricarboxylate <=> (1E)-4-Oxobut-1-ene-1,2,4-tricarboxylate. (1E)-4-Oxobut-1-ene-1,2,4-tricarboxylate <=> (1E,3E)-4-Hydroxybuta-1,3-diene-1,2,4-tricarboxylate (R07839, EC 5.3.2.8). Catalysed by 4-oxalomesaconate tautomerase: C0V82_22470.
  cis-4-Carboxymethylenebut-2-en-4-olide <=> 2-Maleylacetate. cis-4-Carboxymethylenebut-2-en-4-olide + H2O <=> 2-Maleylacetate (R03893, EC 3.1.1.45). Catalysed by carboxymethylenebutenolidase: C0V82_04400, C0V82_11965, C0V82_22370.
  Ethanol <=> Acetaldehyde. Ethanol + 2 Ferricytochrome c <=> 2 Ferrocytochrome c + Acetaldehyde + 2 H+ (R05198, EC 1.1.2.8). Catalysed by alcohol dehydrogenase (cytochrome c): C0V82_05445, C0V82_05455.
  2-Chloroethanol <=> Chloroacetaldehyde. 2-Chloroethanol + 2 Ferricytochrome c <=> Chloroacetaldehyde + 2 Ferrocytochrome c + 2 H+ (R05285, EC 1.1.2.8). Catalysed by alcohol dehydrogenase (cytochrome c): C0V82_05445, C0V82_05455.
  Chloroacetaldehyde <=> Chloroacetic acid. Chloroacetaldehyde + NAD+ + H2O <=> Chloroacetic acid + NADH + H+ (R05286, EC 1.2.1.3). Catalysed by aldehyde dehydrogenase (NAD+): C0V82_19360, C0V82_19835.
  Chloroacetic acid <=> Glycolate. Chloroacetic acid + H2O <=> Glycolate + Hydrochloric acid (R05287, EC 3.8.1.2). Catalysed by 2-haloacid dehalogenase: C0V82_19315.
  trans-3-Chloro-2-propene-1-ol <=> trans-3-Chloroallyl aldehyde. trans-3-Chloro-2-propene-1-ol + NAD+ <=> trans-3-Chloroallyl aldehyde + NADH + H+ (R05233, EC 1.1.1.1). Catalysed by S-(hydroxymethyl)glutathione dehydrogenase / alcohol dehydrogenase: C0V82_23695.
  trans-3-Chloroallyl aldehyde <=> trans-3-Chloroacrylic acid. trans-3-Chloroallyl aldehyde + H2O <=> trans-3-Chloroacrylic acid + 2 H+ (R05237, EC 1.2.1.3). Catalysed by aldehyde dehydrogenase (NAD+): C0V82_19360, C0V82_19835.
  cis-3-Chloro-2-propene-1-ol <=> cis-3-Chloroallyl aldehyde. cis-3-Chloro-2-propene-1-ol + NAD+ <=> cis-3-Chloroallyl aldehyde + NADH + H+ (R05234, EC 1.1.1.1). Catalysed by S-(hydroxymethyl)glutathione dehydrogenase / alcohol dehydrogenase: C0V82_23695.
  cis-3-Chloroallyl aldehyde <=> cis-3-Chloroacrylic acid. cis-3-Chloroallyl aldehyde + H2O <=> cis-3-Chloroacrylic acid + 2 H+ (R05238, EC 1.2.1.3). Catalysed by aldehyde dehydrogenase (NAD+): C0V82_19360, C0V82_19835.
  Phenylacetaldehyde <=> Phenylacetic acid. Phenylacetaldehyde + NAD+ + H2O <=> Phenylacetic acid + NADH + H+ (R02536, EC 1.2.1.39). Catalysed by phenylacetaldehyde dehydrogenase: C0V82_17340, C0V82_18410.
  Benzoylacetyl-CoA <=> Benzoyl-CoA. Benzoylacetyl-CoA + CoA <=> Benzoyl-CoA + Acetyl-CoA (R05506, EC 2.3.1.16). Catalysed by acetyl-CoA acyltransferase: C0V82_04985.
  3-(3-Hydroxyphenyl)propanoic acid <=> 3-(2,3-Dihydroxyphenyl)propanoate. 3-(3-Hydroxyphenyl)propanoic acid + Oxygen + NADH + H+ <=> 3-(2,3-Dihydroxyphenyl)propanoate + H2O + NAD+ (R06786, EC 1.14.13.127). Catalysed by 3-(3-hydroxy-phenyl)propionate hydroxylase: C0V82_19750.
  Phenylpropanoate <=> cis-3-(Carboxy-ethyl)-3,5-cyclo-hexadiene-1,2-diol. Phenylpropanoate + Oxygen + NADH + H+ <=> cis-3-(Carboxy-ethyl)-3,5-cyclo-hexadiene-1,2-diol + NAD+ (R06782, EC 1.14.12.19). Catalysed by 3-phenylpropionate/trans-cinnamate dioxygenase ferredoxin reductase component: C0V82_25540; 3-phenylpropionate/trans-cinnamate dioxygenase ferredoxin component: C0V82_25775.
  cis-2-Chloro-4-carboxymethylenebut-2-en-1,4-olide <=> 2-Chloromaleylacetate. cis-2-Chloro-4-carboxymethylenebut-2-en-1,4-olide + H2O <=> 2-Chloromaleylacetate (R05511, EC 3.1.1.45). Catalysed by carboxymethylenebutenolidase: C0V82_04400, C0V82_11965, C0V82_22370.
  trans-4-Carboxymethylenebut-2-en-4-olide <=> 2-Maleylacetate. trans-4-Carboxymethylenebut-2-en-4-olide + H2O <=> 2-Maleylacetate (R06838, EC 3.1.1.45). Catalysed by carboxymethylenebutenolidase: C0V82_04400, C0V82_11965, C0V82_22370.
  Urea-1-carboxylate <=> CO2. Urea-1-carboxylate + H2O <=> 2 CO2 + 2 Ammonia (R00005, EC 3.5.1.54). Catalysed by allophanate hydrolase: atzF (C0V82_20995), atzF (C0V82_24165).
  D-Mannonate <=> 2-Dehydro-3-deoxy-D-gluconate. D-Mannonate <=> 2-Dehydro-3-deoxy-D-gluconate + H2O (R05606, EC 4.2.1.8). Catalysed by mannonate dehydratase: uxuA (C0V82_24155); mannonate dehydratase: C0V82_25390.
  Ferulate <=> Feruloyl-CoA. Ferulate + CoA + ATP <=> Feruloyl-CoA + Products of ATP breakdown (R05744, EC 6.2.1.34). Catalysed by trans-feruloyl-CoA synthase: C0V82_17720, C0V82_24640.
  N-Cyclohexylformamide <=> Cyclohexyl isocyanide. N-Cyclohexylformamide <=> Cyclohexyl isocyanide + H2O (R05771, EC 4.2.1.103). Catalysed by cyclohexyl-isocyanide hydratase: C0V82_11910.
  2,5-Dichloro-carboxymethylenebut-2-en-4-olide <=> 2,5-Dichloro-4-oxohex-2-enedioate. 2,5-Dichloro-carboxymethylenebut-2-en-4-olide + H2O <=> 2,5-Dichloro-4-oxohex-2-enedioate (R06835, EC 3.1.1.45). Catalysed by carboxymethylenebutenolidase: C0V82_04400, C0V82_11965, C0V82_22370.
  1-Hydroxymethylnaphthalene <=> 1-Naphthaldehyde. 1-Hydroxymethylnaphthalene + NAD+ <=> 1-Naphthaldehyde + NADH + H+ (R06917, EC 1.1.1.1). Catalysed by S-(hydroxymethyl)glutathione dehydrogenase / alcohol dehydrogenase: C0V82_23695.
  (2-Naphthyl)methanol <=> 2-Naphthaldehyde. (2-Naphthyl)methanol + NAD+ <=> 2-Naphthaldehyde + NADH + H+ (R06927, EC 1.1.1.1). Catalysed by S-(hydroxymethyl)glutathione dehydrogenase / alcohol dehydrogenase: C0V82_23695.
  2-Phenylacetamide <=> Phenylacetic acid. 2-Phenylacetamide + H2O <=> Phenylacetic acid + Ammonia (R02540, EC 3.5.1.4). Catalysed by amidase: C0V82_01555, C0V82_20265.
  Benzamide <=> Benzoate. Benzamide + H2O <=> Benzoate + Ammonia (R05590, EC 3.5.1.4). Catalysed by amidase: C0V82_01555, C0V82_20265.
  Trinitrotoluene <=> 4-Hydroxylamino-2,6-dinitrotoluene. Trinitrotoluene + 2 NADPH + 2 H+ <=> 4-Hydroxylamino-2,6-dinitrotoluene + 2 NADP+ + H2O (R08014, EC 1.-.-.-). Catalysed by N-ethylmaleimide reductase: C0V82_01980.
  Trinitrotoluene <=> 4-Hydroxylamino-2,6-dinitrotoluene. Trinitrotoluene + 2 NADH + 2 H+ <=> 4-Hydroxylamino-2,6-dinitrotoluene + 2 NAD+ + H2O (R08017, EC 1.-.-.-). Catalysed by N-ethylmaleimide reductase: C0V82_01980.
  Trinitrotoluene <=> 2-Hydroxylamino-4,6-dinitrotoluene. Trinitrotoluene + 2 NADH + 2 H+ <=> 2-Hydroxylamino-4,6-dinitrotoluene + 2 NAD+ + H2O (R08042, EC 1.-.-.-). Catalysed by N-ethylmaleimide reductase: C0V82_01980.
  Links (R)-(+)-Citronellal and Citronellate. (R)-(+)-Citronellal + NAD+ + H2O <=> Citronellate + NADH + H+ (R08087, EC 1.2.1.-). Catalysed by citronellol/citronellal dehydrogenase: C0V82_14020.
  Links (S)-(-)-Citronellal and Citronellate. (S)-(-)-Citronellal + NAD+ + H2O <=> Citronellate + NADH + H+ (R08096, EC 1.2.1.-). Catalysed by citronellol/citronellal dehydrogenase: C0V82_14020.
  5-Fluoromuconolactone <=> 2-Maleylacetate. 5-Fluoromuconolactone + H2O <=> 2-Maleylacetate + Hydrofluoric acid (R08120, EC 3.1.1.45). Catalysed by carboxymethylenebutenolidase: C0V82_04400, C0V82_11965, C0V82_22370.
  4-Fluoromuconolactone <=> 2-Maleylacetate. 4-Fluoromuconolactone + H2O <=> 2-Maleylacetate + Hydrofluoric acid (R08121, EC 3.1.1.45). Catalysed by carboxymethylenebutenolidase: C0V82_04400, C0V82_11965, C0V82_22370.
  L-Fucose <=> L-Fucono-1,5-lactone. L-Fucose + NAD+ <=> L-Fucono-1,5-lactone + NADH + H+ (R08926, EC 1.1.1.122). Catalysed by D-threo-aldose 1-dehydrogenase: C0V82_18750, C0V82_19640.
  L-Fucono-1,5-lactone <=> L-Fuconate. L-Fucono-1,5-lactone + H2O <=> L-Fuconate (R10689, EC 3.1.1.120). Catalysed by L-fucono-1,5-lactonase: C0V82_19645.
  2-Dehydro-3-deoxy-L-fuconate <=> 2,4-Diketo-3-deoxy-L-fuconate. 2-Dehydro-3-deoxy-L-fuconate + NAD+ <=> 2,4-Diketo-3-deoxy-L-fuconate + NADH + H+ (R10690, EC 1.1.1.434). Catalysed by 2-dehydro-3-deoxy-L-fuconate 4-dehydrogenase: C0V82_19660.
  2,3,5-Trichlorodienelactone <=> 2,3,5-Trichloromaleylacetate. 2,3,5-Trichlorodienelactone + H2O <=> 2,3,5-Trichloromaleylacetate (R09136, EC 3.1.1.45). Catalysed by carboxymethylenebutenolidase: C0V82_04400, C0V82_11965, C0V82_22370.
  3-Chloro-2-methyldienelactone <=> 3-Chloro-2-methylmaleylacetate. 3-Chloro-2-methyldienelactone + H2O <=> 3-Chloro-2-methylmaleylacetate (R09220, EC 3.1.1.45). Catalysed by carboxymethylenebutenolidase: C0V82_04400, C0V82_11965, C0V82_22370.
  2-Chloro-5-methyl-cis-dienelactone <=> 2-Chloro-5-methylmaleylacetate. 2-Chloro-5-methyl-cis-dienelactone + H2O <=> 2-Chloro-5-methylmaleylacetate (R09222, EC 3.1.1.45). Catalysed by carboxymethylenebutenolidase: C0V82_04400, C0V82_11965, C0V82_22370.
  3-O-Methylgallate <=> 2-Pyrone-4,6-dicarboxylate. 3-O-Methylgallate + Oxygen <=> 2-Pyrone-4,6-dicarboxylate + Methanol (R04280, EC 1.13.11.8). Catalysed by protocatechuate 4,5-dioxygenase, alpha chain: ligA; protocatechuate 4,5-dioxygenase, beta chain: C0V82_22500.
  Gallate <=> (1E)-4-Oxobut-1-ene-1,2,4-tricarboxylate. Gallate + Oxygen <=> (1E)-4-Oxobut-1-ene-1,2,4-tricarboxylate (R09565, EC 1.13.11.8). Catalysed by protocatechuate 4,5-dioxygenase, alpha chain: ligA; protocatechuate 4,5-dioxygenase, beta chain: C0V82_22500.
  3-O-Methylgallate <=> 4-Carboxy-2-hydroxy-6-methoxy-6-oxohexa-2,4-dienoate. 3-O-Methylgallate + Oxygen <=> 4-Carboxy-2-hydroxy-6-methoxy-6-oxohexa-2,4-dienoate (R09272, EC 1.13.11.8). Catalysed by protocatechuate 4,5-dioxygenase, alpha chain: ligA; protocatechuate 4,5-dioxygenase, beta chain: C0V82_22500.
  1D-chiro-Inositol <=> 1-Keto-D-chiro-inositol. 1D-chiro-Inositol + NAD+ <=> 1-Keto-D-chiro-inositol + NADH + H+ (R09951, EC 1.1.1.369). Catalysed by myo-inositol 2-dehydrogenase / D-chiro-inositol 1-dehydrogenase: iolG, C0V82_17530.
  Epiandrosterone <=> 5alpha-Androstane-3,17-dione. Epiandrosterone + NAD+ <=> 5alpha-Androstane-3,17-dione + NADH + H+ (R09956, EC 1.1.1.51). Catalysed by 3(or 17)beta-hydroxysteroid dehydrogenase: C0V82_25770.
  Dehydroepiandrosterone <=> 5-Androstene-3,17-dione. Dehydroepiandrosterone + NAD+ <=> 5-Androstene-3,17-dione + NADH + H+ (R09957, EC 1.1.1.51). Catalysed by 3(or 17)beta-hydroxysteroid dehydrogenase: C0V82_25770.
  Links beta-Citronellol and (R)-(+)-Citronellal. beta-Citronellol + NAD+ <=> (R)-(+)-Citronellal + NADH + H+ (R10125, EC 1.1.1.-). Catalysed by citronellol/citronellal dehydrogenase: C0V82_14020.
  Links (-)-Citronellol and (S)-(-)-Citronellal. (-)-Citronellol + NAD+ <=> (S)-(-)-Citronellal + NADH + H+ (R10126, EC 1.1.1.-). Catalysed by citronellol/citronellal dehydrogenase: C0V82_14020.
  Methanesulfonic acid <=> Sulfite. Methanesulfonic acid + Reduced FMN + Oxygen <=> FMN + Sulfite + H2O + Formaldehyde (R10206, EC 1.14.14.34, 1.14.14.5). Catalysed by FMN reductase: C0V82_18620, C0V82_20060; alkanesulfonate monooxygenase: C0V82_19990, C0V82_20020.
  L-Rhamnose <=> L-Rhamnono-1,4-lactone. L-Rhamnose + NADP+ <=> L-Rhamnono-1,4-lactone + NADPH + H+ (R10788, EC 1.1.1.377, 1.1.1.378). Catalysed by L-rhamnose 1-dehydrogenase: C0V82_24320.
  L-Rhamnose <=> L-Rhamnono-1,4-lactone. L-Rhamnose + NAD+ <=> L-Rhamnono-1,4-lactone + NADH + H+ (R10995, EC 1.1.1.378). Catalysed by L-rhamnose 1-dehydrogenase: C0V82_24320.
  3,24-Dioxocholest-4-en-26-oyl-CoA <=> 3-Oxochol-4-en-24-oyl-CoA. 3,24-Dioxocholest-4-en-26-oyl-CoA + CoA <=> 3-Oxochol-4-en-24-oyl-CoA + Propanoyl-CoA (R13467, EC 2.3.1.16). Catalysed by acetyl-CoA acyltransferase: C0V82_04985.
  3,22-Dioxochol-4-en-24-oyl-CoA <=> 3-Oxopregnene-20-carboxyl-CoA. 3,22-Dioxochol-4-en-24-oyl-CoA + CoA <=> 3-Oxopregnene-20-carboxyl-CoA + Acetyl-CoA (R13471, EC 2.3.1.16). Catalysed by acetyl-CoA acyltransferase: C0V82_04985.
  3-[(3aS,4S,5R,7aS)-5-Hydroxy-7a-methyl-1-oxooctahydro-1H-inden-4-yl]-3-oxopropanoyl-CoA <=> (3aS,4S,5R,7aS)-5-Hydroxy-7a-methyl-1-oxooctahydro-1H-indene-4-carboxyl-CoA + Acetyl-CoA. 3-[(3aS,4S,5R,7aS)-5-Hydroxy-7a-methyl-1-oxooctahydro-1H-inden-4-yl]-3-oxopropanoyl-CoA + CoA <=> (3aS,4S,5R,7aS)-5-Hydroxy-7a-methyl-1-oxooctahydro-1H-indene-4-carboxyl-CoA + Acetyl-CoA (R13479, EC 2.3.1.16). Catalysed by acetyl-CoA acyltransferase: C0V82_04985.
  9-Carboxy-6-methyl-3,7-dioxononanoyl-CoA <=> 7-Carboxy-4-methyl-5-oxoheptanoyl-CoA. 9-Carboxy-6-methyl-3,7-dioxononanoyl-CoA + CoA <=> 7-Carboxy-4-methyl-5-oxoheptanoyl-CoA + Acetyl-CoA (R13483, EC 2.3.1.16). Catalysed by acetyl-CoA acyltransferase: C0V82_04985.
  Guanidine <=> Carboxyguanidine. ATP + Guanidine + HCO3- <=> ADP + Orthophosphate + Carboxyguanidine (R13626, EC 6.3.4.26). Catalysed by urea/guanidine carboxylase: uca (C0V82_20990), uca (C0V82_24160).
  Carboxyguanidine <=> Urea-1-carboxylate. Carboxyguanidine + H2O <=> Urea-1-carboxylate + Ammonia (R13628, EC 3.5.1.140). Catalysed by carboxyguanidine deiminase: C0V82_20980; carboxyguanidine deiminase: C0V82_20985.

[Other genes on the map]
  C0V82_16395: 5-dehydro-4-deoxy-D-glucuronate isomerase [K01815; EC 5.3.1.17]
  C0V82_24150: 5-dehydro-4-deoxy-D-glucuronate isomerase [K01815; EC 5.3.1.17]
  C0V82_14925: NADH:ubiquinone reductase (Na(+)-transporting) subunit F [K04755]
  C0V82_25765: ferredoxin [K04755]

Name of this pathway: Microbial metabolism in diverse environments - Niveispirillum cyanobacteriorum
KEGG pathway ncb01120
